A KEGG organism pathway
Organism: Flammeovirgaceae bacterium (Prokaryotes > Bacteria > Bacteroidota > unclassified Flammeovirgaceae)
Projected from a reference pathway through KEGG orthologs, so not all of it need apply to this organism.

## Reactions
  Catechol => 2-Hydroxymuconate semialdehyde. Catechol + Oxygen <=> 2-Hydroxymuconate semialdehyde (R00816, EC 1.13.11.2). Catalysed by catechol 2,3-dioxygenase: D770_20835.
  4-Methylcatechol => 2-Hydroxy-5-methyl-cis,cis-muconic semialdehyde. 4-Methylcatechol + Oxygen <=> 2-Hydroxy-5-methyl-cis,cis-muconic semialdehyde (R05295, EC 1.13.11.2). Catalysed by catechol 2,3-dioxygenase: D770_20835.
  3,4-Dihydroxybenzoate => 3-Carboxy-cis,cis-muconate. 3,4-Dihydroxybenzoate + Oxygen <=> 3-Carboxy-cis,cis-muconate (R01631, EC 1.13.11.3). Catalysed by protocatechuate 3,4-dioxygenase, beta subunit: D770_22370.
  2,3-Dihydroxytoluene => 2-Hydroxy-6-keto-2,4-heptadienoate. 2,3-Dihydroxytoluene + Oxygen <=> 2-Hydroxy-6-keto-2,4-heptadienoate (R04089, EC 1.13.11.2). Catalysed by catechol 2,3-dioxygenase: D770_20835.
  epsilon-Caprolactone => 6-Hydroxyhexanoic acid. epsilon-Caprolactone + H2O <=> 6-Hydroxyhexanoic acid (R03751, EC 3.1.1.17). Catalysed by gluconolactonase: D770_08515.
  3-Vinylcatechol => 2-Hydroxy-6-oxoocta-2,4,7-trienoate. 3-Vinylcatechol + Oxygen <=> 2-Hydroxy-6-oxoocta-2,4,7-trienoate (R05404, EC 1.13.11.2). Catalysed by catechol 2,3-dioxygenase: D770_20835.

Name of this pathway: Degradation of aromatic compounds - Flammeovirgaceae bacterium
KEGG pathway fbt01220
Class: Pathway map

Microorganisms are known to be capable of degrading diverse chemical substances including man-made chemicals in the environment that are mostly aromatic compounds. This diagram illustrates combination patterns of reaction modules for biodegradation of aromatic compounds, consisting of three main types of ring dihydroxylation modules, followed by meta- or ortho-cleavage modules, together with an optional preprocessing module for converting methyl group to carboxyl group on the aromatic ring.
